AGORA2 Salmonella enterica subsp enterica serovar Montevideo str 29N: Geraniol degradation
Organism: Salmonella enterica subsp enterica serovar Montevideo str 29N
4 reactions and 9 genes.

1. geranyl-diphosphate diphosphate-lyase [(3R)-linalool-forming] (GDPDPL)
   Geranyl diphosphate + Water ⇌ (3R)-Linalool + Diphosphate  (cytosol)
   Genes: SEEM29N_RS41575 or WP_000424187.1

2. geranial:NAD+ oxidoreductase (GRNLOR)
   Water + Nicotinamide adenine dinucleotide + trans-Citral ⇌ Geranic acid + 2 proton + Nicotinamide adenine dinucleotide - reduced  (cytosol)
   Genes: WP_001289141.1 or SEEM29N_RS36670 or WP_000799939.1

3. 3-hydroxy-5-methylhex-4-enoyl-CoA:NAD+ oxidoreductase (HMHOR)
   3-Hydroxy-5-methylhex-4-enoyl-CoA + Nicotinamide adenine dinucleotide ⇌ 5-Methyl-3-oxo-4-hexenoyl-CoA + proton + Nicotinamide adenine dinucleotide - reduced  (cytosol)
   Genes: SEEM29N_RS24470 or SEEM29N_RS39595

4. 3-hydroxy-3-(4-methylpent-3-en-1-yl)glutaryl-CoA acetate-lyase (HMPGCOAAL)
   3-Hydroxy-3-(4-methylpent-3-en-1-yl)glutaryl-CoA ⇌ 7-Methyl-3-oxo-6-octenoyl-CoA + Acetate  (cytosol)
   Genes: SEEM29N_RS37585 or WP_001029667.1

Genes: SEEM29N_RS41575, WP_000424187.1, WP_001289141.1, SEEM29N_RS36670, WP_000799939.1, SEEM29N_RS24470, SEEM29N_RS39595, SEEM29N_RS37585, WP_001029667.1